One subsystem of S68_minglc_871_04-11-2021 (andreas-wagner-uzh/community-assembly-2022), a genome-scale metabolic model of an organism or community that the file does not name: 4 reactions.
The model file names no subsystems; reactions are grouped by the subsystem or pathway that their identifiers have in BiGG, VMH, KEGG or MetaCyc, so a group may be only a fragment of its pathway.

reaction | equation | compartment | EC | gene rule | PMID
Pyrophosphate:acetate phosphotransferase | PPi + Acetate ⇌ Phosphate + actp | cytosol | - | - | -
(S)-Lactate acetaldehyde-lyase | for + Acetaldehyde → lac-L | cytosol | - | - | -
(S)-Malate:(acceptor) oxidoreductase | FAD + L-Malate ⇌ Oxaloacetate + fadh2 | cytosol | - | - | -
Pyrophosphate:oxaloacetate carboxy-lyase (transphosphorylating) | PPi + Oxaloacetate ⇌ Phosphate + CO2 + Phosphoenolpyruvate | cytosol | - | - | -

Subsystem: Pyruvate metabolism